One subsystem of Model Exported from COBRA Toolbox (emilpaulitz/PCM), a genome-scale metabolic model of an organism or community that the file does not name: 9 reactions and 1 gene.

1. dimethylallyl-diphosphate:ATP dimethylallyltransferase, EC 2.5.1.112
   Adenosine 5-triphosphate + 4 H+, proton + Dimethylallyl_diphosphate + 150.526 prot_G00334 → Diphosphate, Pyrophosphate + N6-Prenyladenosine 5'-triphosphate  (chloroplast)
   Genes: ATTul_0_1G33130

2. dimethylallyl-diphosphate:ADP dimethylallyltransferase, EC 2.5.1.112
   Adenosine 5-diphosphate + 3 H+, proton + Dimethylallyl_diphosphate + 94.8641 prot_G00334 → Diphosphate, Pyrophosphate + N6-Prenyladenosine 5'-diphosphate  (chloroplast)
   Genes: ATTul_0_1G33130

3. isopentenyladenosine-5'-diphosphate,NADPH---hemoprotein reductase:oxygen oxidoreductase (trans-zeatin-riboside-diphosphate-forming), EC 1.14.13.-
   O2, oxygen + H+, proton + [Reduced NADPH---hemoprotein reductase] + N6-Prenyladenosine 5'-diphosphate + 0.447474 prot_standard → H2O, water + [Oxidized NADPH---hemoprotein reductase] + trans-Zeatin riboside diphosphate  (chloroplast)

4. isopentenyladenosine-5'-diphosphate,NADPH---hemoprotein reductase:oxygen oxidoreductase (trans-zeatin-riboside-diphosphate-forming) (reversible), EC 1.14.13.-
   H2O, water + [Oxidized NADPH---hemoprotein reductase] + trans-Zeatin riboside diphosphate + 0.447474 prot_standard → O2, oxygen + H+, proton + [Reduced NADPH---hemoprotein reductase] + N6-Prenyladenosine 5'-diphosphate  (chloroplast)

5. trans-Zeatin riboside diphosphate dephosphorylation (reversible)
   Orthophosphate + 2 H+, proton + trans-Zeatin riboside monophosphate + 0.447474 prot_standard → H2O, water + trans-Zeatin riboside diphosphate  (chloroplast)

6. trans-Zeatin riboside diphosphate dephosphorylation
   H2O, water + trans-Zeatin riboside diphosphate + 0.447474 prot_standard → Orthophosphate + 2 H+, proton + trans-Zeatin riboside monophosphate  (chloroplast)

7. trans-Zeatin riboside monophosphate dephosphorylation (reversible)
   Orthophosphate + 2 H+, proton + trans-Zeatin riboside + 0.447474 prot_standard → H2O, water + trans-Zeatin riboside monophosphate  (chloroplast)

8. trans-Zeatin riboside monophosphate dephosphorylation
   H2O, water + trans-Zeatin riboside monophosphate + 0.447474 prot_standard → Orthophosphate + 2 H+, proton + trans-Zeatin riboside  (chloroplast)

9. trans-zeatin riboside transporter, precursor for zeatin/cytokininin production
   trans-Zeatin riboside [chloroplast] → trans-Zeatin riboside [cytosol]

Subsystem: cytokinin biosynthesis